Cardiolipin Biosynthesis CL(i-13:0/14:0/a-15:0/i-15:0) (SMP0677294)

Organism: Rattus norvegicus
Category: Metabolite Pathway / Metabolic
Propagated by homology from SMP0231459

Summary
Cardiolipin (CL) is an important component of the inner mitochondrial membrane where it constitutes about 20% of the total lipid composition. It is essential for the optimal function of numerous enzymes that are involved in mitochondrial energy metabolism (Wikipedia). Cardiolipin biosynthesis occurs mainly in the mitochondria, but there also exists an alternative synthesis route for CDP-diacylglycerol that takes place in the endoplasmic reticulum. This second route may supplement this pathway. All membrane-localized enzymes are coloured dark green in the image. First, dihydroxyacetone phosphate (or glycerone phosphate) from glycolysis is used by the cytosolic enzyme glycerol-3-phosphate dehydrogenase [NAD(+)] to synthesize sn-glycerol 3-phosphate. Second, the mitochondrial outer membrane enzyme glycerol-3-phosphate acyltransferase esterifies an acyl-group to the sn-1 position of sn-glycerol 3-phosphate to form 1-acyl-sn-glycerol 3-phosphate (lysophosphatidic acid or LPA). Third, the enzyme 1-acyl-sn-glycerol-3-phosphate acyltransferase converts LPA into phosphatidic acid (PA or 1,2-diacyl-sn-glycerol 3-phosphate) by esterifying an acyl-group to the sn-2 position of the glycerol backbone. PA is then transferred to the inner mitochondrial membrane to continue cardiolipin synthesis. Fourth, magnesium-dependent phosphatidate cytidylyltransferase catalyzes the conversion of PA into CDP-diacylglycerol. Fifth, CDP-diacylglycerol--glycerol-3-phosphate 3-phosphatidyltransferase synthesizes phosphatidylglycerophosphate (PGP). Sixth, phosphatidylglycerophosphatase and protein-tyrosine phosphatase dephosphorylates PGP to form phosphatidylglycerol (PG). Last, cardiolipin synthase catalyzes the synthesis of cardiolipin by transferring a phosphatidyl group from a second CDP-diacylglycerol to PG. It requires a divalent metal cation cofactor.

References
PMID 15057822, PMID 22673903, PMID 15489334, PMID 15632090